Cardiolipin Biosynthesis CL(14:0/i-14:0/16:0/23:0) (SMP0202983, PW204676)

Organism: Homo sapiens
Category: Metabolic

Description:
Cardiolipin (CL) is an important component of the inner mitochondrial membrane where it constitutes about 20% of the total lipid composition. It is essential for the optimal function of numerous enzymes that are involved in mitochondrial energy metabolism (Wikipedia). Cardiolipin biosynthesis occurs mainly in the mitochondria, but there also exists an alternative synthesis route for CDP-diacylglycerol that takes place in the endoplasmic reticulum. This second route may supplement this pathway. All membrane-localized enzymes are coloured dark green in the image. First, dihydroxyacetone phosphate (or glycerone phosphate) from glycolysis is used by the cytosolic enzyme glycerol-3-phosphate dehydrogenase [NAD(+)] to synthesize sn-glycerol 3-phosphate. Second, the mitochondrial outer membrane enzyme glycerol-3-phosphate acyltransferase esterifies an acyl-group to the sn-1 position of sn-glycerol 3-phosphate to form 1-acyl-sn-glycerol 3-phosphate (lysophosphatidic acid or LPA). Third, the enzyme 1-acyl-sn-glycerol-3-phosphate acyltransferase converts LPA into phosphatidic acid (PA or 1,2-diacyl-sn-glycerol 3-phosphate) by esterifying an acyl-group to the sn-2 position of the glycerol backbone. PA is then transferred to the inner mitochondrial membrane to continue cardiolipin synthesis. Fourth, magnesium-dependent phosphatidate cytidylyltransferase catalyzes the conversion of PA into CDP-diacylglycerol. Fifth, CDP-diacylglycerol--glycerol-3-phosphate 3-phosphatidyltransferase synthesizes phosphatidylglycerophosphate (PGP). Sixth, phosphatidylglycerophosphatase and protein-tyrosine phosphatase dephosphorylates PGP to form phosphatidylglycerol (PG). Last, cardiolipin synthase catalyzes the synthesis of cardiolipin by transferring a phosphatidyl group from a second CDP-diacylglycerol to PG. It requires a divalent metal cation cofactor.

Reactions among these elements:
1. Dihydroxyacetone phosphate + NADH => Glycerol 3-phosphate + NAD; enzyme: Glycerol-3-phosphate dehydrogenase [NAD(+)], cytoplasmic (GPD1)
2. Tetradecanoyl-CoA  + Glycerol 3-phosphate => Coenzyme A + LysoPA(14:0/0:0); enzyme: Glycerol-3-phosphate acyltransferase (GPAM), glycerol-3-phosphate acyltransferase

Proteins:
Glycerol-3-phosphate dehydrogenase [NAD(+)], cytoplasmic (GPD1, P21695); 1-Acyl-sn-glycerol-3-phosphate acyltransferase epsilon (AGPAT5, Q9NUQ2); Phosphatidate cytidylyltransferase 2 (CDS2, O95674); CDP-diacylglycerol--glycerol-3-phosphate 3-phosphatidyltransferase, mitochondrial (PGS1, Q32NB8); Phosphatidylglycerophosphatase and protein-tyrosine phosphatase 1 (PTPMT1, Q8WUK0); Cardiolipin synthase (CRLS1, Q9UJA2); Glycerol-3-phosphate acyltransferase

Genes in the diagram:
GPAM

Metabolites:
Coenzyme A; Cytidine monophosphate; Cytidine triphosphate; Dihydroxyacetone phosphate; Glycerol 3-phosphate; Hydrogen Ion; Isotetradecanoyl-CoA; LysoPA(14:0/0:0); NAD; NADH; PG(16:0/16:0); Phosphate; Pyrophosphate; Tetradecanoyl-CoA ; Water

References:
PMID 16678169, PMID 21173190, PMID 22409430, PMID 18238778, PMID 24549054, PMID 7772607, PMID 14702039, PMID 17974005